Pathway: Aminoacyl-tRNA biosynthesis - Streptomyces sp. 769
KEGG pathway stre00970
Organism: Streptomyces sp. 769 (Prokaryotes > Bacteria > Actinomycetota > Streptomyces)
The steps and any description are KEGG's general ones. This genome's genes are matched to them by orthology.
Class: Genetic Information Processing > Translation

Reactions:
  L-Tyrosine => L-Tyrosyl-tRNA(Tyr). ATP + L-Tyrosine + tRNA(Tyr) <=> AMP + Diphosphate + L-Tyrosyl-tRNA(Tyr) (R02918, EC 6.1.1.1). Catalysed by tyrosyl-tRNA synthetase: GZL_06694.
  L-Alanine => L-Alanyl-tRNA. ATP + L-Alanine + tRNA(Ala) <=> AMP + Diphosphate + L-Alanyl-tRNA (R03038, EC 6.1.1.7). Catalysed by alanyl-tRNA synthetase: GZL_07197, GZL_p00133.
  L-Arginine => L-Arginyl-tRNA(Arg). ATP + L-Arginine + tRNA(Arg) <=> AMP + Diphosphate + L-Arginyl-tRNA(Arg) (R03646, EC 6.1.1.19). Catalysed by arginyl-tRNA synthetase: GZL_03394, GZL_04941.
  L-Asparaginyl-tRNA(Asn) => L-Aspartyl-tRNA(Asn). L-Asparaginyl-tRNA(Asn) + L-Glutamate + Orthophosphate + ADP <=> L-Aspartyl-tRNA(Asn) + L-Glutamine + ATP + H2O (R04212, EC 6.3.5.6). Catalysed by aspartyl-tRNA(Asn)/glutamyl-tRNA(Gln) amidotransferase subunit A: GZL_03247, GZL_08803, GZL_05615; aspartyl-tRNA(Asn)/glutamyl-tRNA(Gln) amidotransferase subunit B: GZL_03245; aspartyl-tRNA(Asn)/glutamyl-tRNA(Gln) amidotransferase subunit C: GZL_03248.
  L-Cysteine => L-Cysteinyl-tRNA(Cys). ATP + L-Cysteine + tRNA(Cys) <=> AMP + Diphosphate + L-Cysteinyl-tRNA(Cys) (R03650, EC 6.1.1.16). Catalysed by cysteinyl-tRNA synthetase: GZL_04093.
  Glutaminyl-tRNA => L-Glutamyl-tRNA(Gln). Glutaminyl-tRNA + L-Glutamate + Orthophosphate + ADP <=> L-Glutamyl-tRNA(Gln) + L-Glutamine + ATP + H2O (R03905, EC 6.3.5.7). Catalysed by aspartyl-tRNA(Asn)/glutamyl-tRNA(Gln) amidotransferase subunit A: GZL_03247, GZL_08803, GZL_05615; aspartyl-tRNA(Asn)/glutamyl-tRNA(Gln) amidotransferase subunit B: GZL_03245; aspartyl-tRNA(Asn)/glutamyl-tRNA(Gln) amidotransferase subunit C: GZL_03248.
  Glycine => Glycyl-tRNA(Gly). ATP + Glycine + tRNA(Gly) <=> AMP + Diphosphate + Glycyl-tRNA(Gly) (R03654, EC 6.1.1.14). Catalysed by glycyl-tRNA synthetase: GZL_05893.
  L-Histidine => L-Histidyl-tRNA(His). ATP + L-Histidine + tRNA(His) <=> AMP + Diphosphate + L-Histidyl-tRNA(His) (R03655, EC 6.1.1.21). Catalysed by histidyl-tRNA synthetase: GZL_07190, GZL_05997.
  L-Isoleucine => L-Isoleucyl-tRNA(Ile). ATP + L-Isoleucine + tRNA(Ile) <=> AMP + Diphosphate + L-Isoleucyl-tRNA(Ile) (R03656, EC 6.1.1.5). Catalysed by isoleucyl-tRNA synthetase: GZL_06444.
  L-Leucine => L-Leucyl-tRNA. ATP + L-Leucine + tRNA(Leu) <=> AMP + Diphosphate + L-Leucyl-tRNA (R03657, EC 6.1.1.4). Catalysed by leucyl-tRNA synthetase: GZL_05832.
  L-Lysine => L-Lysyl-tRNA. ATP + L-Lysine + tRNA(Lys) <=> AMP + Diphosphate + L-Lysyl-tRNA (R03658, EC 6.1.1.6). Catalysed by lysyl-tRNA synthetase, class I: GZL_04942; lysyl-tRNA synthetase, class II: GZL_04274, GZL_01851, GZL_06346.
  L-Methionine => L-Methionyl-tRNA. ATP + L-Methionine + tRNA(Met) <=> AMP + Diphosphate + L-Methionyl-tRNA (R03659, EC 6.1.1.10). Catalysed by methionyl-tRNA synthetase: GZL_04769, GZL_09051.
  L-Methionyl-tRNA + 10-Formyltetrahydrofolate <=> Tetrahydrofolate + N-Formylmethionyl-tRNA (R03940, EC 2.1.2.9). Catalysed by methionyl-tRNA formyltransferase: GZL_07226, GZL_07526.
  L-Phenylalanine => L-Phenylalanyl-tRNA(Phe). ATP + L-Phenylalanine + tRNA(Phe) <=> AMP + Diphosphate + L-Phenylalanyl-tRNA(Phe) (R03660, EC 6.1.1.20). Catalysed by phenylalanyl-tRNA synthetase alpha chain: GZL_07081; phenylalanyl-tRNA synthetase beta chain: GZL_07082.
  L-Proline => L-Prolyl-tRNA(Pro). ATP + L-Proline + tRNA(Pro) <=> AMP + Diphosphate + L-Prolyl-tRNA(Pro) (R03661, EC 6.1.1.15). Catalysed by prolyl-tRNA synthetase: GZL_03076.
  L-Serine => L-Seryl-tRNA(Ser). ATP + L-Serine + tRNA(Ser) <=> AMP + Diphosphate + L-Seryl-tRNA(Ser) (R03662, EC 6.1.1.11). Catalysed by seryl-tRNA synthetase: GZL_04575.
  L-Threonine => L-Threonyl-tRNA(Thr). ATP + L-Threonine + tRNA(Thr) <=> AMP + Diphosphate + L-Threonyl-tRNA(Thr) (R03663, EC 6.1.1.3). Catalysed by threonyl-tRNA synthetase: GZL_04169, GZL_07161.
  L-Tryptophan => L-Tryptophanyl-tRNA(Trp). ATP + L-Tryptophan + tRNA(Trp) <=> AMP + Diphosphate + L-Tryptophanyl-tRNA(Trp) (R03664, EC 6.1.1.2). Catalysed by tryptophanyl-tRNA synthetase: GZL_03839, GZL_04203.
  L-Valine => L-Valyl-tRNA(Val). ATP + L-Valine + tRNA(Val) <=> AMP + Diphosphate + L-Valyl-tRNA(Val) (R03665, EC 6.1.1.9). Catalysed by valyl-tRNA synthetase: GZL_05795.
  L-Aspartate => L-Aspartyl-tRNA(Asp). tRNA(Asp) + L-Aspartate + ATP <=> L-Aspartyl-tRNA(Asp) + Diphosphate + AMP (R05577, EC 6.1.1.12). Catalysed by aspartyl-tRNA synthetase: GZL_04768.
  L-Glutamate => L-Glutamyl-tRNA(Glu). tRNA(Glu) + L-Glutamate + ATP <=> L-Glutamyl-tRNA(Glu) + Diphosphate + AMP (R05578, EC 6.1.1.17). Catalysed by glutamyl-tRNA synthetase: GZL_03189, GZL_02362.
  L-Serine => L-Seryl-tRNA(Sec). ATP + L-Serine + tRNA(Sec) <=> AMP + Diphosphate + L-Seryl-tRNA(Sec) (R08218, EC 6.1.1.11). Catalysed by seryl-tRNA synthetase: GZL_04575.

Other genes on the map:
  GZL_t36: tRNA-Ala [K14218]
  GZL_t21: tRNA-Ala [K14218]
  GZL_t48: tRNA-Ala [K14218]
  GZL_t49: tRNA-Ala [K14218]
  GZL_t35: tRNA-Arg [K14219]
  GZL_t17: tRNA-Arg [K14219]
  GZL_t09: tRNA-Arg [K14219]
  GZL_t45: tRNA-Arg [K14219]
  GZL_t51: tRNA-Asn [K14220]
  GZL_t50: tRNA-Asn [K14220]
  GZL_t26: tRNA-Asp [K14221]
  GZL_t28: tRNA-Asp [K14221]
  GZL_t61: tRNA-Cys [K14222]
  GZL_t39: tRNA-Cys [K14222]
  GZL_t08: tRNA-Gln [K14223]
  GZL_t37: tRNA-Gln [K14223]
  GZL_t29: tRNA-Glu [K14224]
  GZL_t06: tRNA-Glu [K14224]
  GZL_t07: tRNA-Glu [K14224]
  GZL_t24: tRNA-Gly [K14225]
  GZL_t25: tRNA-Gly [K14225]
  GZL_t62: tRNA-Gly [K14225]
  GZL_t46: tRNA-Gly [K14225]
  GZL_t23: tRNA-Gly [K14225]
  GZL_t44: tRNA-His [K14226]
  GZL_t20: tRNA-Ile [K14227]
  GZL_t22: tRNA-Leu [K14228]
  GZL_t04: tRNA-Leu [K14228]
  GZL_t56: tRNA-Leu [K14228]
  GZL_t38: tRNA-Leu [K14228]
  GZL_t40: tRNA-Leu [K14228]
  GZL_t55: tRNA-Leu [K14228]
  GZL_t30: tRNA-Lys [K14229]
  GZL_t41: tRNA-Lys [K14229]
  GZL_t42: tRNA-Lys [K14229]
  GZL_t43: tRNA-Lys [K14229]
  GZL_t52: tRNA-Met [K14230]
  GZL_t33: tRNA-Met [K14230]
  GZL_t02: tRNA-Met [K14230]
  GZL_t10: tRNA-Met [K14230]
  GZL_t03: tRNA-Met [K14230]
  GZL_t11: tRNA-Met [K14230]
  GZL_t65: tRNA-Met [K14230]
  GZL_t27: tRNA-Phe [K14231]
  GZL_t14: tRNA-Pro [K14232]
  GZL_t47: tRNA-Pro [K14232]
  GZL_t01: tRNA-Pro [K14232]
  GZL_t57: tRNA-Pro [K14232]
  GZL_t18: tRNA-Ser [K14233]
  GZL_t16: tRNA-Ser [K14233]
  GZL_t15: tRNA-Ser [K14233]
  GZL_t19: tRNA-Ser [K14233]
  GZL_t12: tRNA-Thr [K14234]
  GZL_t13: tRNA-Thr [K14234]
  GZL_t05: tRNA-Thr [K14234]
  GZL_t32: tRNA-Thr [K14234]
  GZL_t34: tRNA-Trp [K14235]
  GZL_t31: tRNA-Tyr [K14236]
  GZL_t64: tRNA-Val [K14237]
  GZL_t63: tRNA-Val [K14237]
  GZL_t58: tRNA-Val [K14237]
  GZL_t60: tRNA-Val [K14237]
  GZL_t59: tRNA-Val [K14237]
  GZL_t54: tRNA-Val [K14237]
